Ubiquinone and other terpenoid-quinone biosynthesis in Staphylococcus vitulinus F1028
Subsystem of AGORA 1.03 Staphylococcus vitulinus F1028, a genome-scale metabolic model of Staphylococcus vitulinus F1028. It holds 17 reactions and 7 genes.

1. S-adenosylmethione:2-demthylmenaquinone methyltransferase (menaquinone 8) (AMMQT8r)
   2-Demethylmenaquinone 8 + S-Adenosyl-L-methionine <=> S-Adenosyl-L-homocysteine + H+ + Menaquinone 8  (cytosol)
   Genes: g.25042.CDS.1076

2. 2-heptaprenyl-1,4-naphthoquinone methyltransferase (EC 2.1.1.163) (PHYQS)
   S-Adenosyl-L-methionine + Demethylphylloquinone <=> S-Adenosyl-L-homocysteine + H+ + phylloquinone  (cytosol)
   Genes: g.25042.CDS.1076

3. Hydroxybenzoate octaprenyltransferase (HBZOPT), EC 2.5.1.39
   4-hydroxybenzoate + all-trans-Octaprenyl diphosphate => 3-Octaprenyl-4-hydroxybenzoate + Diphosphate  (cytosol)
   Genes: unknown gene

4. Octaprenyl-hydroxybenzoate decarboxylase (OPHBDC), EC 4.1.1.98
   3-Octaprenyl-4-hydroxybenzoate + H+ => 2-Octaprenylphenol + CO2  (cytosol)
   Genes: unknown gene

5. 2-Octaprenylphenol hydroxylase (anaerobic) (OPHHX3)
   2-Octaprenylphenol + 2 ATP + 3 H2O + NAD+ => 2-Octaprenyl-6-hydroxyphenol + 2 ADP + 3 H+ + NADH + 2 phosphate  (cytosol)

6. 2-octaprenyl-6-hydroxyphenol methylase (OHPHM), EC 2.1.1.222
   2-Octaprenyl-6-hydroxyphenol + S-Adenosyl-L-methionine => 2-Octaprenyl-6-methoxyphenol + S-Adenosyl-L-homocysteine + H+  (cytosol)
   Genes: unknown gene

7. 2-octaprenyl-6-methoxyphenol hydroxylase (anaerobic) (OMPHHX3)
   2-Octaprenyl-6-methoxyphenol + 2 ATP + 3 H2O + NAD+ => 2-Octaprenyl-6-methoxy-1,4-benzoquinol + 2 ADP + 3 H+ + NADH + 2 phosphate  (cytosol)

8. 2-Octaprenyl-6-methoxy-benzoquinol methylase (OMBZLM), EC 2.1.1.201
   2-Octaprenyl-6-methoxy-1,4-benzoquinol + S-Adenosyl-L-methionine => 2-Octaprenyl-3-methyl-6-methoxy- 1,4-benzoquinol + S-Adenosyl-L-homocysteine + H+  (cytosol)

9. 2-Octaprenyl-3-methyl-6-methoxy-1,4-benzoquinol hydroxylase (anaerobic) (OMMBLHX3)
   2-Octaprenyl-3-methyl-6-methoxy- 1,4-benzoquinol + 2 ATP + 3 H2O + NAD+ => 2-Octaprenyl-3-methyl-5-hydroxy-6-methoxy-1,4-benzoquinol + 2 ADP + 3 H+ + NADH + 2 phosphate  (cytosol)

10. 3-Dimethylubiquinonol 3-methyltransferase (DMQMT), EC 2.1.1.64
   2-Octaprenyl-3-methyl-5-hydroxy-6-methoxy-1,4-benzoquinol + S-Adenosyl-L-methionine => S-Adenosyl-L-homocysteine + H+ + Ubiquinol-8  (cytosol)

11. isochorismate synthase (ICHORS), EC 5.4.4.2
   chorismate <=> Isochorismate  (cytosol)
   Genes: g.25042.CDS.788

12. 2-succinyl-5-enolpyruvyl-6-hydroxy-3-cyclohexene-1-carboxylic-acid synthase (SEPHCHS)
   2-Oxoglutarate + H+ + Isochorismate => 2-Succinyl-5-enolpyruvyl-6-hydroxy-3-cyclohexene-1-carboxylate + CO2  (cytosol)
   Genes: g.25042.CDS.895

13. 2-succinyl-6-hydroxy-2,4-cyclohexadiene-1-carboxylate synthase (SHCHCS3), EC 4.2.99.20
   2-Succinyl-5-enolpyruvyl-6-hydroxy-3-cyclohexene-1-carboxylate => 2-Succinyl-6-hydroxy-2,4-cyclohexadiene-1-carboxylate + pyruvate  (cytosol)
   Genes: g.25042.CDS.178

14. O-succinylbenzoate-CoA synthase (SUCBZS), EC 4.2.1.113
   2-Succinyl-6-hydroxy-2,4-cyclohexadiene-1-carboxylate => H2O + o-Succinylbenzoate  (cytosol)
   Genes: g.25042.CDS.1172

15. o-succinylbenzoate-CoA ligase (SUCBZL), EC 6.2.1.26
   ATP + CoA + o-Succinylbenzoate => AMP + Diphosphate + O-Succinylbenzoyl-CoA  (cytosol)
   Genes: g.25042.CDS.1611

16. naphthoate synthase (NPHS), EC 4.1.3.36
   O-Succinylbenzoyl-CoA => CoA + 1,4-Dihydroxy-2-naphthoate  (cytosol)
   Genes: g.25042.CDS.109

17. 1,4-dihydroxy-2-naphthoate octaprenyltransferase (DHNAOT4), EC 2.5.1.74
   1,4-Dihydroxy-2-naphthoate + H+ + all-trans-Octaprenyl diphosphate => 2-Demethylmenaquinol 8 + CO2 + Diphosphate  (cytosol)
   Genes: unknown gene